One subsystem of AGORA2 Klebsiella pneumoniae JH1, a genome-scale metabolic model of Klebsiella pneumoniae JH1, version 2.01: 495 reactions (part 3 of 3).
Reactions are grouped by the subsystem they have in other AGORA2 strains.

reaction | equation | compartment | EC | gene rule | PMID
melibiose transport via ABC system (import), periplasmatic | ATP [cytoplasm] + H2O [cytoplasm] + Melibiose [periplasm] => ADP [cytoplasm] + H+ [cytoplasm] + Melibiose [cytoplasm] + phosphate [cytoplasm] | several | - | - | -
Melibiose transport in via symport, reversible, periplasmatic | H+ [periplasm] + Melibiose [periplasm] <=> H+ [cytoplasm] + Melibiose [cytoplasm] | several | - | - | -
methanol diffusion extracellular to periplasm | methanol [extracellular] <=> methanol [periplasm] | several | - | - | -
Methanol Diffusion, periplasmatic | methanol [periplasm] <=> methanol [cytoplasm] | several | - | - | -
L-methionyl-L-alanine diffusion extracellular to periplasm | L-methionyl-L-alanine [extracellular] <=> L-methionyl-L-alanine [periplasm] | several | - | - | -
L-methionyl-L-alanine transport via ABC system, periplasmatic | ATP [cytoplasm] + H2O [cytoplasm] + L-methionyl-L-alanine [periplasm] => ADP [cytoplasm] + H+ [cytoplasm] + L-methionyl-L-alanine [cytoplasm] + phosphate [cytoplasm] | several | - | - | -
L-methionine-R-sulfoxide diffusion extracellular to periplasm | L-methionine-R-sulfoxide [extracellular] <=> L-methionine-R-sulfoxide [periplasm] | several | - | - | -
L-methionine R-oxide transport via ABC system, periplasmatic | ATP [cytoplasm] + H2O [cytoplasm] + L-methionine-R-sulfoxide [periplasm] => ADP [cytoplasm] + H+ [cytoplasm] + L-methionine-R-sulfoxide [cytoplasm] + phosphate [cytoplasm] | several | - | - | -
L-Methionine Sulfoxide diffusion extracellular to periplasm | L-Methionine Sulfoxide [extracellular] <=> L-Methionine Sulfoxide [periplasm] | several | - | - | -
L-methionine S-oxide transport via ABC system, periplasmatic | ATP [cytoplasm] + H2O [cytoplasm] + L-Methionine Sulfoxide [periplasm] => ADP [cytoplasm] + H+ [cytoplasm] + L-Methionine Sulfoxide [cytoplasm] + phosphate [cytoplasm] | several | - | - | -
D-Methionine diffusion extracellular to periplasm | D-Methionine [extracellular] <=> D-Methionine [periplasm] | several | - | - | -
D-methionine transport via ABC system, periplasmatic | ATP [cytoplasm] + H2O [cytoplasm] + D-Methionine [periplasm] => ADP [cytoplasm] + H+ [cytoplasm] + D-Methionine [cytoplasm] + phosphate [cytoplasm] | several | - | - | -
L-methionine diffusion extracellular to periplasm | L-methionine [extracellular] <=> L-methionine [periplasm] | several | - | - | -
L-methionine transport via ABC system, periplasmatic | ATP [cytoplasm] + H2O [cytoplasm] + L-methionine [periplasm] => ADP [cytoplasm] + H+ [cytoplasm] + L-methionine [cytoplasm] + phosphate [cytoplasm] | several | - | - | -
magnesium diffusion extracellular to periplasm | magnesium [extracellular] <=> magnesium [periplasm] | several | - | - | -
magnesium transport via ABC system, periplasmatic | ATP [cytoplasm] + H2O [cytoplasm] + magnesium [periplasm] => ADP [cytoplasm] + H+ [cytoplasm] + magnesium [cytoplasm] + phosphate [cytoplasm] | several | - | - | -
magnesium transport in/out via permease (no H+), periplasmatic | magnesium [cytoplasm] <=> magnesium [periplasm] | several | - | - | -
Menaquinone Secretion/ Uptake (Menaquinone 8), periplasmatic | Menaquinone 8 [cytoplasm] <=> Menaquinone 8 [periplasm] | several | - | - | -
Menaquinone 8 diffusion extracellular to periplasm | Menaquinone 8 [extracellular] <=> Menaquinone 8 [periplasm] | several | - | - | -
Facilitated Diffusion via Aquaporin into Extracellular Space, periplasmatic | methylammonium [cytoplasm] <=> methylammonium [periplasm] | several | - | - | -
methylammonium diffusion extracellular to periplasm | methylammonium [extracellular] <=> methylammonium [periplasm] | several | - | - | -
Mn2+ diffusion extracellular to periplasm | Mn2+ [extracellular] <=> Mn2+ [periplasm] | several | - | - | -
manganese transport via ABC system, periplasmatic | ATP [cytoplasm] + H2O [cytoplasm] + Mn2+ [periplasm] => ADP [cytoplasm] + H+ [cytoplasm] + Mn2+ [cytoplasm] + phosphate [cytoplasm] | several | - | - | -
manganese transport in via proton symport, periplasmatic | H+ [periplasm] + Mn2+ [periplasm] => H+ [cytoplasm] + Mn2+ [cytoplasm] | several | - | - | -
D-Mannitol diffusion extracellular to periplasm | D-Mannitol [extracellular] <=> D-Mannitol [periplasm] | several | - | - | -
mannitol transport via PEP:Pyr PTS, periplasmatic | D-Mannitol [periplasm] + Phosphoenolpyruvate [cytoplasm] => D-Mannitol 1-phosphate [cytoplasm] + Pyruvate [cytoplasm] | several | - | - | -
3-(n-Morpholino)Propanesulfonic Acid diffusion extracellular to periplasm | 3-(n-Morpholino)Propanesulfonic Acid [extracellular] <=> 3-(n-Morpholino)Propanesulfonic Acid [periplasm] | several | - | - | -
MOPS transport via ABC system, periplasmatic | ATP [cytoplasm] + H2O [cytoplasm] + 3-(n-Morpholino)Propanesulfonic Acid [periplasm] => ADP [cytoplasm] + H+ [cytoplasm] + 3-(n-Morpholino)Propanesulfonic Acid [cytoplasm] + phosphate [cytoplasm] | several | - | - | -
methanesulfonate diffusion extracellular to periplasm | methanesulfonate [extracellular] <=> methanesulfonate [periplasm] | several | - | - | -
methanesulfonate transport via ABC system (periplasm), periplasmatic | ATP [cytoplasm] + H2O [cytoplasm] + methanesulfonate [periplasm] => ADP [cytoplasm] + H+ [cytoplasm] + methanesulfonate [cytoplasm] + phosphate [cytoplasm] | several | - | - | -
Sodium diffusion extracellular to periplasm | Sodium [extracellular] <=> Sodium [periplasm] | several | - | - | -
Nicotinic acid transport by proton symport reversible, periplasmatic | H+ [cytoplasm] + Nicotinate [cytoplasm] <=> H+ [periplasm] + Nicotinate [periplasm] | several | - | - | -
Nicotinate diffusion extracellular to periplasm | Nicotinate [extracellular] <=> Nicotinate [periplasm] | several | - | - | -
sodium transport out via proton antiport, periplasmatic | H+ [periplasm] + Sodium [cytoplasm] => H+ [cytoplasm] + Sodium [periplasm] | several | - | - | -
Nicotinamide transport by proton symport reversible, periplasmatic | H+ [cytoplasm] + Nicotinamide [cytoplasm] <=> H+ [periplasm] + Nicotinamide [periplasm] | several | - | - | -
Nicotinamide diffusion extracellular to periplasm | Nicotinamide [extracellular] <=> Nicotinamide [periplasm] | several | - | - | -
Nitrosochloramphenicol diffusion extracellular to periplasm | Nitrosochloramphenicol [extracellular] <=> Nitrosochloramphenicol [periplasm] | several | - | - | -
Transport of Ammonium ion, periplasmatic | Ammonium [periplasm] <=> Ammonium [cytoplasm] | several | - | - | -
Ammonium diffusion extracellular to periplasm | Ammonium [extracellular] <=> Ammonium [periplasm] | several | - | - | -
nickel diffusion extracellular to periplasm | nickel [extracellular] <=> nickel [periplasm] | several | - | - | -
nickel transport via ABC system, periplasmatic | ATP [cytoplasm] + H2O [cytoplasm] + nickel [periplasm] => ADP [cytoplasm] + H+ [cytoplasm] + nickel [cytoplasm] + phosphate [cytoplasm] | several | - | - | -
NMN diffusion extracellular to periplasm | NMN [extracellular] <=> NMN [periplasm] | several | - | - | -
NMN permease, periplasmatic | NMN [periplasm] => NMN [cytoplasm] | several | - | - | -
Nitrite diffusion extracellular to periplasm | Nitrite [extracellular] <=> Nitrite [periplasm] | several | - | - | -
nitrite transport in via proton symport, reversible, periplasmatic | H+ [periplasm] + Nitrite [periplasm] <=> H+ [cytoplasm] + Nitrite [cytoplasm] | several | - | - | -
nitrate transport in via nitrite antiport, periplasmatic | Nitrite [cytoplasm] + Nitrate [periplasm] => Nitrite [periplasm] + Nitrate [cytoplasm] | several | - | - | -
Nitrate diffusion extracellular to periplasm | Nitrate [extracellular] <=> Nitrate [periplasm] | several | - | - | -
nitrate transport via ABC system, periplasmatic | ATP [cytoplasm] + H2O [cytoplasm] + Nitrate [periplasm] => ADP [cytoplasm] + H+ [cytoplasm] + Nitrate [cytoplasm] + phosphate [cytoplasm] | several | 3.6.3.26 | - | -
nitrate transport in via proton symport, periplasmatic | H+ [periplasm] + Nitrate [periplasm] => H+ [cytoplasm] + Nitrate [cytoplasm] | several | - | - | -
Nitrazepam, Benzalin, Neozepam diffusion extracellular to periplasm | Nitrazepam, Benzalin, Neozepam [extracellular] <=> Nitrazepam, Benzalin, Neozepam [periplasm] | several | - | - | -
O2 transport in via diffusion, periplasmatic | O2 [periplasm] => O2 [cytoplasm] | several | - | - | -
O2 diffusion extracellular to periplasm | O2 [extracellular] <=> O2 [periplasm] | several | - | - | -
octadecanoate (n-C18:0) diffusion extracellular to periplasm | octadecanoate (n-C18:0) [extracellular] <=> octadecanoate (n-C18:0) [periplasm] | several | - | - | -
Octadecanoate transport via proton symport, periplasmatic | H+ [periplasm] + octadecanoate (n-C18:0) [periplasm] => H+ [cytoplasm] + octadecanoate (n-C18:0) [cytoplasm] | several | - | - | -
Oxalate secretion by diffusion, periplasmatic | oxalate(2-) [cytoplasm] => oxalate(2-) [periplasm] | several | - | - | -
oxalate(2-) diffusion extracellular to periplasm | oxalate(2-) [extracellular] <=> oxalate(2-) [periplasm] | several | - | - | -
Lead diffusion extracellular to periplasm | Lead [extracellular] <=> Lead [periplasm] | several | - | - | -
Lead (Pb+2) ABC transporter, periplasmatic | ATP [cytoplasm] + H2O [cytoplasm] + Lead [cytoplasm] => ADP [cytoplasm] + H+ [cytoplasm] + Lead [periplasm] + phosphate [cytoplasm] | several | - | - | -
p-Cresol diffusion extracellular to periplasm | p-Cresol [extracellular] <=> p-Cresol [periplasm] | several | - | - | -
p-cresol transport via proton symport, periplasmatic | H+ [periplasm] + p-Cresol [periplasm] <=> H+ [cytoplasm] + p-Cresol [cytoplasm] | several | - | - | -
Protoheme diffusion extracellular to periplasm | Protoheme [extracellular] <=> Protoheme [periplasm] | several | - | - | -
Heme transport via ABC system, periplasmatic | ATP [cytoplasm] + H2O [cytoplasm] + Protoheme [periplasm] => ADP [cytoplasm] + H+ [cytoplasm] + Protoheme [cytoplasm] + phosphate [cytoplasm] | several | - | - | -
L-phenylalanine diffusion extracellular to periplasm | L-phenylalanine [extracellular] <=> L-phenylalanine [periplasm] | several | - | - | -
L-phenylalanine transport via proton symport, periplasmatic | H+ [periplasm] + L-phenylalanine [periplasm] => H+ [cytoplasm] + L-phenylalanine [cytoplasm] | several | - | - | -
Transport of L-Phenylalanine  via Diffusion, periplasmatic | L-phenylalanine [periplasm] <=> L-phenylalanine [cytoplasm] | several | - | - | -
Pimelate diffusion extracellular to periplasm | Pimelate [extracellular] <=> Pimelate [periplasm] | several | - | - | -
pimelate transport via diffusion, reversible, periplasmatic | Pimelate [periplasm] <=> Pimelate [cytoplasm] | several | - | - | -
phosphate transport via ABC system, periplasmatic | ATP [cytoplasm] + H2O [cytoplasm] + phosphate [periplasm] => ADP [cytoplasm] + H+ [cytoplasm] + 2 phosphate [cytoplasm] | several | - | - | -
PIt6b irreversible, periplasmatic | H+ [periplasm] + phosphate [periplasm] => H+ [cytoplasm] + phosphate [cytoplasm] | several | - | - | -
PIt7ir, periplasmatic | 3 Sodium [periplasm] + phosphate [periplasm] => 3 Sodium [cytoplasm] + phosphate [cytoplasm] | several | - | - | -
hydrogenphosphate diffusion extracellular to periplasm | phosphate [extracellular] <=> phosphate [periplasm] | several | - | - | -
(R)-Pantothenate diffusion extracellular to periplasm | (R)-Pantothenate [extracellular] <=> (R)-Pantothenate [periplasm] | several | - | - | -
Pantothenate sodium symporter, periplasmatic | Sodium [periplasm] + (R)-Pantothenate [periplasm] => Sodium [cytoplasm] + (R)-Pantothenate [cytoplasm] | several | - | - | -
Diphosphate exporter, periplasmatic | Diphosphate [cytoplasm] => Diphosphate [periplasm] | several | - | - | -
Diphosphate diffusion extracellular to periplasm | Diphosphate [extracellular] <=> Diphosphate [periplasm] | several | - | - | -
Phenylpropanoate diffusion extracellular to periplasm | Phenylpropanoate [extracellular] <=> Phenylpropanoate [periplasm] | several | - | - | -
3-phenylpropionate transport via proton symport, reversible, periplasmatic | H+ [periplasm] + Phenylpropanoate [periplasm] <=> H+ [cytoplasm] + Phenylpropanoate [cytoplasm] | several | - | - | -
L-proline diffusion extracellular to periplasm | L-proline [extracellular] <=> L-proline [periplasm] | several | - | - | -
Transport of Proline via Pat4, periplasmatic | L-proline [periplasm] <=> L-proline [cytoplasm] | several | - | - | -
L-proline transport via ABC system, periplasmatic | ATP [cytoplasm] + H2O [cytoplasm] + L-proline [periplasm] => ADP [cytoplasm] + H+ [cytoplasm] + phosphate [cytoplasm] + L-proline [cytoplasm] | several | - | - | -
L proline transport in via proton symport, periplasmatic | H+ [periplasm] + L-proline [periplasm] => H+ [cytoplasm] + L-proline [cytoplasm] | several | - | - | -
Na+/Proline-L Symporter, periplasmatic | Sodium [periplasm] + L-proline [periplasm] => Sodium [cytoplasm] + L-proline [cytoplasm] | several | - | - | -
Putrescine diffusion extracellular to periplasm | Putrescine [extracellular] <=> Putrescine [periplasm] | several | - | - | -
Putrescine-ABC transport, periplasmatic | ATP [cytoplasm] + H2O [cytoplasm] + Putrescine [periplasm] => ADP [cytoplasm] + H+ [cytoplasm] + phosphate [cytoplasm] + Putrescine [cytoplasm] | several | 3.6.3.31 | - | -
R406 diffusion extracellular to periplasm | R406 [extracellular] <=> R406 [periplasm] | several | - | - | -
R788 (Fostamatinib) diffusion extracellular to periplasm | R788 (Fostamatinib) [extracellular] <=> R788 (Fostamatinib) [periplasm] | several | - | - | -
Raffinose diffusion extracellular to periplasm | Raffinose [extracellular] <=> Raffinose [periplasm] | several | - | - | -
raffinose transport via ABC system (import), periplasmatic | ATP [cytoplasm] + H2O [cytoplasm] + Raffinose [periplasm] => ADP [cytoplasm] + H+ [cytoplasm] + phosphate [cytoplasm] + Raffinose [cytoplasm] | several | - | - | -
Riboflavin diffusion extracellular to periplasm | Riboflavin [extracellular] <=> Riboflavin [periplasm] | several | - | - | -
riboflavin transport in via proton symport reversible, periplasmatic | H+ [periplasm] + Riboflavin [periplasm] <=> H+ [cytoplasm] + Riboflavin [cytoplasm] | several | - | - | -
D-ribose diffusion extracellular to periplasm | D-ribose [extracellular] <=> D-ribose [periplasm] | several | - | - | -
D-ribose transport via ABC system, periplasmatic | ATP [cytoplasm] + H2O [cytoplasm] + D-ribose [periplasm] => ADP [cytoplasm] + H+ [cytoplasm] + phosphate [cytoplasm] + D-ribose [cytoplasm] | several | 3.6.3.17 | - | -
D-ribose transport out via ABC system, periplasmatic | ATP [cytoplasm] + H2O [cytoplasm] + D-ribose [cytoplasm] => ADP [cytoplasm] + H+ [cytoplasm] + phosphate [cytoplasm] + D-ribose [periplasm] | several | - | - | -
L-Rhamnose diffusion extracellular to periplasm | L-Rhamnose [extracellular] <=> L-Rhamnose [periplasm] | several | - | - | -
L-rhamnose transport via proton symport, periplasmatic | H+ [periplasm] + L-Rhamnose [periplasm] <=> H+ [cytoplasm] + L-Rhamnose [cytoplasm] | several | - | - | -
Salicin diffusion extracellular to periplasm | Salicin [extracellular] <=> Salicin [periplasm] | several | - | - | -
salicin transport via PEP:Pyr PTS, periplasmatic | Phosphoenolpyruvate [cytoplasm] + Salicin [periplasm] => Pyruvate [cytoplasm] + Salicin 6-phosphate [cytoplasm] | several | - | - | -
D-glucitol diffusion extracellular to periplasm | D-glucitol [extracellular] <=> D-glucitol [periplasm] | several | - | - | -
D sorbitol transport via PEPPyr PTS, periplasmatic | Phosphoenolpyruvate [cytoplasm] + D-glucitol [periplasm] => Pyruvate [cytoplasm] + D-Sorbitol 6-phosphate [cytoplasm] | several | - | - | -
D-serine diffusion extracellular to periplasm | D-serine [extracellular] <=> D-serine [periplasm] | several | - | - | -
d_Serine transport via proton symport, periplasmatic | H+ [periplasm] + D-serine [periplasm] <=> H+ [cytoplasm] + D-serine [cytoplasm] | several | - | - | -
L-serine diffusion extracellular to periplasm | L-serine [extracellular] <=> L-serine [periplasm] | several | - | - | -
Major Facilitator (Mfs) Tcdb:2.A.18.8.1, periplasmatic | H+ [periplasm] + L-serine [periplasm] => H+ [cytoplasm] + L-serine [cytoplasm] | several | - | - | -
Major Facilitator (Mfs) Tcdb:2.A.1.44.1, periplasmatic | L-serine [periplasm] <=> L-serine [cytoplasm] | several | - | - | -
Siroheme diffusion extracellular to periplasm | Siroheme [extracellular] <=> Siroheme [periplasm] | several | - | - | -
Siroheme transport via ABC system, periplasmatic | ATP [cytoplasm] + H2O [cytoplasm] + Siroheme [periplasm] => ADP [cytoplasm] + H+ [cytoplasm] + phosphate [cytoplasm] + Siroheme [cytoplasm] | several | - | - | -
sulfate diffusion extracellular to periplasm | sulfate [extracellular] <=> sulfate [periplasm] | several | - | - | -
sulfate transport in via proton symport, periplasmatic | H+ [periplasm] + sulfate [periplasm] <=> H+ [cytoplasm] + sulfate [cytoplasm] | several | - | - | -
sulfate transport via ABC system, periplasmatic | ATP [cytoplasm] + H2O [cytoplasm] + sulfate [periplasm] => ADP [cytoplasm] + H+ [cytoplasm] + phosphate [cytoplasm] + sulfate [cytoplasm] | several | 3.6.3.25 | - | -
Spermidine diffusion extracellular to periplasm | Spermidine [extracellular] <=> Spermidine [periplasm] | several | - | - | -
spermidine transport via ABC system, periplasmatic | ATP [cytoplasm] + H2O [cytoplasm] + Spermidine [periplasm] => ADP [cytoplasm] + H+ [cytoplasm] + phosphate [cytoplasm] + Spermidine [cytoplasm] | several | 3.6.3.31 | - | -
L-Sorbose diffusion extracellular to periplasm | L-Sorbose [extracellular] <=> L-Sorbose [periplasm] | several | - | - | -
L-sorbose transport via ABC system, periplasmatic | ATP [cytoplasm] + H2O [cytoplasm] + L-Sorbose [periplasm] => ADP [cytoplasm] + H+ [cytoplasm] + phosphate [cytoplasm] + L-Sorbose [cytoplasm] | several | - | - | -
Stachyose diffusion extracellular to periplasm | Stachyose [extracellular] <=> Stachyose [periplasm] | several | - | - | -
stachyose transport via ABC system (import), periplasmatic | ATP [cytoplasm] + H2O [cytoplasm] + Stachyose [periplasm] => ADP [cytoplasm] + H+ [cytoplasm] + phosphate [cytoplasm] + Stachyose [cytoplasm] | several | - | - | -
Succinate diffusion extracellular to periplasm | Succinate [extracellular] <=> Succinate [periplasm] | several | - | - | -
succinate transport via proton symport (2 H), periplasmatic | 2 H+ [periplasm] + Succinate [periplasm] => 2 H+ [cytoplasm] + Succinate [cytoplasm] | several | - | - | -
Succinate transport via diffusion, periplasmatic | Succinate [cytoplasm] <=> Succinate [periplasm] | several | - | - | -
Succintate transport via proton symport (3 H), periplasmatic | 3 H+ [periplasm] + Succinate [periplasm] => 3 H+ [cytoplasm] + Succinate [cytoplasm] | several | - | - | -
Sucrose diffusion extracellular to periplasm | Sucrose [extracellular] <=> Sucrose [periplasm] | several | - | - | -
sucrose transport via PEP:Pyr PTS, periplasmatic | Phosphoenolpyruvate [cytoplasm] + Sucrose [periplasm] => Pyruvate [cytoplasm] + Sucrose 6-phosphate [cytoplasm] | several | - | - | -
sulfoacetate diffusion extracellular to periplasm | sulfoacetate [extracellular] <=> sulfoacetate [periplasm] | several | - | - | -
sulfoacetate transport via ABC system, periplasmatic | ATP [cytoplasm] + H2O [cytoplasm] + sulfoacetate [periplasm] => ADP [cytoplasm] + H+ [cytoplasm] + phosphate [cytoplasm] + sulfoacetate [cytoplasm] | several | - | - | -
Taurine diffusion extracellular to periplasm | Taurine [extracellular] <=> Taurine [periplasm] | several | - | - | -
taurine transport via ABC system, periplasmatic | ATP [cytoplasm] + H2O [cytoplasm] + Taurine [periplasm] => ADP [cytoplasm] + H+ [cytoplasm] + phosphate [cytoplasm] + Taurine [cytoplasm] | several | 3.6.3.36 | - | -
Taurocholate diffusion extracellular to periplasm | taurocholate [extracellular] <=> taurocholate [periplasm] | several | - | - | -
taurochenodeoxycholate diffusion extracellular to periplasm | taurochenodeoxycholate [extracellular] <=> taurochenodeoxycholate [periplasm] | several | - | - | -
Taurodeoxycholic acid diffusion extracellular to periplasm | Taurodeoxycholic acid [extracellular] <=> Taurodeoxycholic acid [periplasm] | several | - | - | -
Thiamin diffusion extracellular to periplasm | Thiamin [extracellular] <=> Thiamin [periplasm] | several | - | - | -
thiamine transport via ABC system, periplasmatic | ATP [cytoplasm] + H2O [cytoplasm] + Thiamin [periplasm] => ADP [cytoplasm] + H+ [cytoplasm] + phosphate [cytoplasm] + Thiamin [cytoplasm] | several | - | - | -
Thiamine Transport in via Proton Antiport, periplasmatic | H+ [cytoplasm] + Thiamin [periplasm] <=> H+ [periplasm] + Thiamin [cytoplasm] | several | - | - | -
L-threonine diffusion extracellular to periplasm | L-threonine [extracellular] <=> L-threonine [periplasm] | several | - | - | -
L-threonine reversible transport via proton symport, periplasmatic | H+ [periplasm] + L-threonine [periplasm] <=> H+ [cytoplasm] + L-threonine [cytoplasm] | several | - | - | -
Thymidine diffusion extracellular to periplasm | Thymidine [extracellular] <=> Thymidine [periplasm] | several | - | - | -
Thymidine Transport in via Proton Symport Reversible, periplasmatic | H+ [periplasm] + Thymidine [periplasm] <=> H+ [cytoplasm] + Thymidine [cytoplasm] | several | - | - | -
Trimethylamine N-oxide diffusion extracellular to periplasm | Trimethylamine N-oxide [extracellular] <=> Trimethylamine N-oxide [periplasm] | several | - | - | -
trimethylamine diffusion extracellular to periplasm | trimethylamine [extracellular] <=> trimethylamine [periplasm] | several | - | - | -
Trimethylamine transport via proton symport, reversible, periplasmatic | H+ [periplasm] + trimethylamine [periplasm] <=> H+ [cytoplasm] + trimethylamine [cytoplasm] | several | - | - | -
Trehalose diffusion extracellular to periplasm | Trehalose [extracellular] <=> Trehalose [periplasm] | several | - | - | -
trehalose transport via PEP:Pyr PTS, periplasmatic | Phosphoenolpyruvate [cytoplasm] + Trehalose [periplasm] => Pyruvate [cytoplasm] + alpha,alpha-Trehalose 6-phosphate [cytoplasm] | several | 2.7.1.69 | - | -
L-tryptophan diffusion extracellular to periplasm | L-tryptophan [extracellular] <=> L-tryptophan [periplasm] | several | - | - | -
L-tryptophan reversible transport via proton symport, periplasmatic | H+ [periplasm] + L-tryptophan [periplasm] <=> H+ [cytoplasm] + L-tryptophan [cytoplasm] | several | - | - | -
thiosulfate(2-) diffusion extracellular to periplasm | thiosulfate(2-) [extracellular] <=> thiosulfate(2-) [periplasm] | several | - | - | -
thiosulfate transport via ABC system, periplasmatic | ATP [cytoplasm] + H2O [cytoplasm] + thiosulfate(2-) [periplasm] => ADP [cytoplasm] + H+ [cytoplasm] + phosphate [cytoplasm] + thiosulfate(2-) [cytoplasm] | several | 3.6.3.25 | - | -
tetradecanoate (n-C14:0) diffusion extracellular to periplasm | tetradecanoate (n-C14:0) [extracellular] <=> tetradecanoate (n-C14:0) [periplasm] | several | - | - | -
Tetradecanoate transport via proton symport, periplasmatic | H+ [periplasm] + tetradecanoate (n-C14:0) [periplasm] => H+ [cytoplasm] + tetradecanoate (n-C14:0) [cytoplasm] | several | - | - | -
tyraminium diffusion extracellular to periplasm | Tyramine [extracellular] <=> Tyramine [periplasm] | several | - | - | -
Tyramine transport in via proton symport reversible, periplasmatic | H+ [periplasm] + Tyramine [periplasm] <=> H+ [cytoplasm] + Tyramine [cytoplasm] | several | - | - | -
L-tyrosine diffusion extracellular to periplasm | L-tyrosine [extracellular] <=> L-tyrosine [periplasm] | several | - | - | -
L-tyrosine reversible transport via proton symport, periplasmatic | H+ [periplasm] + L-tyrosine [periplasm] <=> H+ [cytoplasm] + L-tyrosine [cytoplasm] | several | - | - | -
uracil diffusion extracellular to periplasm | uracil [extracellular] <=> uracil [periplasm] | several | - | - | -
uracil transport in via proton symport, periplasmatic | H+ [periplasm] + uracil [periplasm] => H+ [cytoplasm] + uracil [cytoplasm] | several | - | - | -
Urea diffusion extracellular to periplasm | Urea [extracellular] <=> Urea [periplasm] | several | - | - | -
Urea Transport via Facilitate Diffusion, periplasmatic | Urea [periplasm] <=> Urea [cytoplasm] | several | - | - | -
Uridine diffusion extracellular to periplasm | Uridine [extracellular] <=> Uridine [periplasm] | several | - | - | -
Uridine Transport in via Proton Symport Reversible, periplasmatic | H+ [periplasm] + Uridine [periplasm] <=> H+ [cytoplasm] + Uridine [cytoplasm] | several | - | - | -
L-valine diffusion extracellular to periplasm | L-valine [extracellular] <=> L-valine [periplasm] | several | - | - | -
L-valine transport via ABC system, periplasmatic | ATP [cytoplasm] + H2O [cytoplasm] + L-valine [periplasm] => ADP [cytoplasm] + H+ [cytoplasm] + phosphate [cytoplasm] + L-valine [cytoplasm] | several | - | - | -
L-valine reversible transport via proton symport, periplasmatic | H+ [periplasm] + L-valine [periplasm] <=> H+ [cytoplasm] + L-valine [cytoplasm] | several | - | - | -
Xanthine diffusion extracellular to periplasm | Xanthine [extracellular] <=> Xanthine [periplasm] | several | - | - | -
xanthine transport in via proton symport, periplasmatic | H+ [periplasm] + Xanthine [periplasm] => H+ [cytoplasm] + Xanthine [cytoplasm] | several | - | - | -
Xylooligosaccharide, xylotetraose diffusion extracellular to periplasm | Xylooligosaccharide, xylotetraose [extracellular] <=> Xylooligosaccharide, xylotetraose [periplasm] | several | - | - | -
Xylotetraose transport via ABC system, periplasmatic | ATP [cytoplasm] + H2O [cytoplasm] + Xylooligosaccharide, xylotetraose [periplasm] => ADP [cytoplasm] + H+ [cytoplasm] + phosphate [cytoplasm] + Xylooligosaccharide, xylotetraose [cytoplasm] | several | - | - | -
aldehydo-D-xylose diffusion extracellular to periplasm | aldehydo-D-xylose [extracellular] <=> aldehydo-D-xylose [periplasm] | several | - | - | -
D-xylose transport via ABC system, periplasmatic | ATP [cytoplasm] + H2O [cytoplasm] + aldehydo-D-xylose [periplasm] => ADP [cytoplasm] + H+ [cytoplasm] + phosphate [cytoplasm] + aldehydo-D-xylose [cytoplasm] | several | - | - | -
D-Xylose Reversible Transport, periplasmatic | aldehydo-D-xylose [periplasm] <=> aldehydo-D-xylose [cytoplasm] | several | - | - | -
Zinc diffusion extracellular to periplasm | Zinc [extracellular] <=> Zinc [periplasm] | several | - | - | -
zinc transport via ABC system, periplasmatic | ATP [cytoplasm] + H2O [cytoplasm] + Zinc [periplasm] => ADP [cytoplasm] + H+ [cytoplasm] + phosphate [cytoplasm] + Zinc [cytoplasm] | several | 3.6.3.5 | - | -

Subsystem: Transport, periplasmatic